One subsystem of AGORA2 Escherichia coli KTE215, a genome-scale metabolic model of Escherichia coli KTE215, version 2.01: 29 reactions and 58 genes.

- 2-(alpha-D-Mannosyl)-3-phosphoglycerate + H2O <=> H+ + 2(alpha-D-Mannosyl)-D-glycerate + phosphate in the cytosol. alpha-D-mannosyl-3-phosphoglycerate phosphohydrolase, encoded by WP_001313671.1.
- beta-D-Fructose 2-phosphate + H2O <=> D-Fructose + H+ + phosphate in the cytosol. D-Fructose 2-phosphate phosphatase, encoded by WP_001350296.1.
- ATP + D-Fructose => ADP + D-Fructose 6-phosphate + H+ in the cytosol. Hexokinase (D-Fructose:ATP) (EC 2.7.1.1, 2.7.1.4), no gene assigned. KEGG R00867; MetaNetX MNXR100614.
- ADP + D-Fructose 6-phosphate <=> AMP + D-Fructose 1,6-bisphosphate + H+ in the cytosol. ADP:D-fructose-6-phosphate 1-phosphotransferase, encoded by WP_000196715.1 or WP_001619745.1 or WP_000350265.1 or A175_RS07275 or A175_RS03120.
- D-Mannitol 1-phosphate + NAD+ <=> D-Fructose 6-phosphate + H+ + NADH in the cytosol. mannitol-1-phosphate 5-dehydrogenase (EC 1.1.1.17), encoded by (WP_071526771.1 or A175_RS03890 or WP_001350425.1) or (WP_001350425.1 or A175_RS03890 or WP_071526771.1). MetaNetX MNXR83262.
- D-Mannose 6-phosphate <=> D-Fructose 6-phosphate in the cytosol. Mannose-6-Phosphate Isomerase (EC 5.3.1.8), encoded by A175_RS14495 or A175_RS11960 or WP_001170643.1. KEGG R01819; MetaNetX MNXR101382.
- NAD+ + D-Sorbitol 6-phosphate <=> D-Fructose 6-phosphate + H+ + NADH in the cytosol. sorbitol-6-phosphate dehydrogenase (EC 1.1.1.140), encoded by (A175_RS01715 or A175_RS08920 or WP_001195407.1) or (A175_RS01715 or A175_RS08920 or WP_001195407.1). MetaNetX MNXR84172.
- ATP + D-Fructose => ADP + D-Fructose 1-phosphate + H+ in the cytosol. Ketohexokinase (EC 2.7.1.3), encoded by A175_RS01965. Rhea 18148; KEGG R00866; MetaNetX MNXR100936.
- D-Fructose 1-phosphate <=> Dihydroxyacetone phosphate + D-Glyceraldehyde in the cytosol. D-Fructose 1-Phosphate D-Glyceraldehyde-3-Phosphate-Lyase (EC 4.1.2.13), encoded by A175_RS07820 or WP_000440772.1. Rhea 30854; KEGG R02568; MetaNetX MNXR99460.
- L-Fuculose 1-phosphate <=> Dihydroxyacetone phosphate + (S)-lactaldehyde in the cytosol. L-fuculose 1-phosphate aldolase (EC 4.1.2.17), encoded by A175_RS08450 or A175_RS06225. MetaNetX MNXR82812.
- L-Rhamnulose 1-phosphate <=> Dihydroxyacetone phosphate + (S)-lactaldehyde in the cytosol. Rhamnulose-1-phosphate aldolase (EC 4.1.2.19), encoded by A175_RS02340 or WP_001179744.1. MetaNetX MNXR84117.
- ATP + D-Glyceraldehyde => ADP + Glyceraldehyde 3-phosphate + H+ in the cytosol. Triokinase (EC 2.7.1.28), encoded by WP_001350199.1 or A175_RS19855. KEGG R01059; MetaNetX MNXR104940.
- D-glucose <=> D-Fructose in the cytosol. xylose isomerase (EC 5.3.1.5), encoded by (WP_001149592.1 or A175_RS04035) or (A175_RS01690 or WP_000789981.1). MetaNetX MNXR93649.
- ATP + Erythritol <=> ADP + D-Erythritol 4-phosphate in the cytosol. ATP:erythritol 4-phosphotransferase, encoded by WP_000136804.1 or A175_RS02225.
- beta-D-fructofuranose 2,6-bisphosphate(4-) + H2O => D-Fructose 6-phosphate + phosphate in the cytosol. Fructose-2, 6-Bisphosphate 2-Phosphatase (EC 3.1.3.46), encoded by A175_RS02140 or A175_RS20010 or A175_RS02130 or A175_RS02145. KEGG R02731; MetaNetX MNXR99466.
- L-fucose <=> L-fuculose in the cytosol. L-fucose isomerase (EC 5.3.1.25), encoded by A175_RS08440 or WP_000724161.1. MetaNetX MNXR2192.
- ATP + L-fuculose => ADP + L-Fuculose 1-phosphate + H+ in the cytosol. L-fuculokinase (EC 2.7.1.51), encoded by (A175_RS08435 or WP_001350149.1) or WP_001171700.1. MetaNetX MNXR2193.
- ATP + L-fucose => ADP + L-Fucose 1-phosphate + H+ in the cytosol. Fucokinase (EC 2.7.1.52), encoded by A175_RS11410 or WP_000091263.1. MetaNetX MNXR99595.
- ATP + D-Mannose => ADP + H+ + D-Mannose 6-phosphate in the cytosol. Hexokinase (D-Mannose:ATP) (EC 2.7.1.1, 2.7.1.7), no gene assigned. Rhea 11031; KEGG R01326; MetaNetX MNXR95795.
- D-Mannose 1-phosphate <=> D-Mannose 6-phosphate in the cytosol. Phosphomannomutase (EC 5.4.2.8), encoded by A175_RS11965. Rhea 11143; KEGG R01818; MetaNetX MNXR101729.
- GDP + H+ + D-Mannose 1-phosphate => GDP-alpha-D-mannose(2-) + phosphate in the cytosol. Mannose-1-Phosphate Guanylyltransferase (GDP) (EC 2.7.7.22), encoded by A175_RS11960 or A175_RS11960. Rhea 12908; KEGG R00883; MetaNetX MNXR101376.
- GDP-alpha-D-mannose(2-) => GDP-4-dehydro-6-deoxy-alpha-D-mannose(2-) + H2O in the cytosol. GDP-D-Mannose Dehydratase (EC 4.2.1.47), encoded by A175_RS11940 or WP_000048190.1. Rhea 23823; KEGG R00888; MetaNetX MNXR100377.
- GDP-4-dehydro-6-deoxy-alpha-D-mannose(2-) + H+ + NADPH => GDP-L-fucose(2-) + NADP+ in the cytosol. GDP-L-Fucose Synthase (EC 1.1.1.271), encoded by A175_RS11945. Rhea 18888; KEGG R05692; MetaNetX MNXR100108.
- H2O + mannotriose (beta-1,4) <=> D-Galactose + Melibiose in the cytosol. Alpha-galactosidase (EC 3.2.1.22), encoded by A175_RS01145. MetaNetX MNXR79744.
- H2O + D-Mannitol 1-phosphate => D-Mannitol + phosphate in the cytosol. mannitol 1 phosphatase, encoded by A175_RS17815. MetaNetX MNXR33003.
- L-Rhamnose <=> L-Rhamnulose in the cytosol. L-rhamnose isomerase (EC 5.3.1.14), encoded by (WP_001350266.1 or A175_RS02335) or (WP_001350266.1 or A175_RS02335). MetaNetX MNXR4630.
- ATP + L-Rhamnulose => ADP + H+ + L-Rhamnulose 1-phosphate in the cytosol. rhamnulokinase (EC 2.7.1.5), encoded by A175_RS02330 or WP_000144110.1. MetaNetX MNXR4631.
- H2O + NAD+ + Salicylaldehyde <=> 2 H+ + NADH + Salicylic acid, o-Hydroxybenzoic acid in the cytosol. salicylaldehyde:NAD+ oxidoreductase, encoded by WP_000799949.1 or A175_RS04715 or WP_001289178.1.
- NADPH + L-Sorbose 1-phosphate <=> NADP+ + D-Sorbitol 6-phosphate in the cytosol. L-sorbose 1-phosphate reductase (EC 1.1.1.-), encoded by A175_RS01740 or WP_000858555.1 or WP_000853185.1. MetaNetX MNXR59462.

Subsystem: Fructose and mannose metabolism